Propanoate metabolism in Homo sapiens
Subsystem of MCF7model (SysBioChalmers/EnzymeConstrained_humanModels), a genome-scale metabolic model of Homo sapiens. It holds 11 reactions and 13 genes.

reaction | equation | compartment | EC | gene rule | PMID
HMR_0153 | AMP + PPi + propanoyl-CoA <=> ATP + CoA + propanoate | cytosol | 6.2.1.17, 6.2.1.1, 3.1.2.2 | ACSS3 or ACSS2 or ACSS1 | -
HMR_4459 | ATP + propanoate <=> PPi + propinol adenylate | cytosol | 6.2.1.1, 6.2.1.17 | ACSS3 or ACSS2 or ACSS1 | -
HMR_4331 | AMP + propanoyl-CoA <=> CoA + propinol adenylate | cytosol | 6.2.1.17, 6.2.1.1 | ACSS3 or ACSS2 or ACSS1 | -
HMR_3212 | FAD + propanoyl-CoA <=> acrylyl-CoA + FADH2 | mitochondria | 1.3.99.3 | ACAD10 or ACADM or ACADS or ACAD8 or ACAD9 or ACADSB | -
HMR_3797 | AMP + PPi + propanoyl-CoA <=> ATP + CoA + propanoate | mitochondria | 6.2.1.17 | ACSS3 or ACSS2 or ACSS1 | -
HMR_4460 | ATP + propanoate <=> PPi + propinol adenylate | mitochondria | 6.2.1.1, 6.2.1.17 | ACSS3 or ACSS2 or ACSS1 | -
HMR_4105 | malonyl-CoA => acetyl-CoA + CO2 | cytosol | 4.1.1.9 | MLYCD | -
HMR_4106 | malonyl-CoA => acetyl-CoA + CO2 | mitochondria | 4.1.1.9 | MLYCD | -
HMR_4741 | 3-hydroxypropionyl-CoA + H2O => CoA + hydracrylate | mitochondria | 3.1.2.4 | HIBCH | -
HMR_4497 | hydracrylate + NAD+ => 3-oxopropanoate + H+ + NADH | mitochondria | 1.1.1.59 | DHCR24 | -
HMR_4282 | 3-oxopropanoate + CoA + NAD+ => acetyl-CoA + CO2 + H+ + NADH | mitochondria | 1.2.1.18, 1.2.1.27 | ALDH6A1 | -

Genes: ACSS3, ACSS2, ACSS1, ACAD10, ACADM, ACADS, ACAD8, ACAD9, ACADSB, MLYCD, ALDH6A1, DHCR24, HIBCH